One subsystem of AGORA2 Selenomonas ruminantium L14, a genome-scale metabolic model of Selenomonas ruminantium L14, version 2.01: 8 reactions and 9 genes.

1. arabinose-5-phosphate isomerase, EC 5.3.1.13
   D-ribulose 5-phosphate(2-) <-> D-Arabinose 5-phosphate  (cytosol)
   Genes: Selenomonas_ruminantium_L14__.RAST.CDS.503

2. L-arabinitol:NADP oxidoreductase, EC 1.1.1.21
   L-arabinitol + Nicotinamide adenine dinucleotide phosphate <-> L-arabinose + proton + Nicotinamide adenine dinucleotide phosphate - reduced  (cytosol)
   Genes: Selenomonas_ruminantium_L14__.RAST.CDS.2278 or Selenomonas_ruminantium_L14__.RAST.CDS.2287

3. L-arabinose isomerase, EC 5.3.1.4
   L-arabinose <-> L-Ribulose  (cytosol)
   Genes: Selenomonas_ruminantium_L14__.RAST.CDS.349

4. 2-dehydro-3-deoxygluconokinase, EC 2.7.1.178, 2.7.1.45
   2-Dehydro-3-deoxy-D-gluconate + ATP -> 2-Dehydro-3-deoxy-D-gluconate 6-phosphate + ADP + proton  (cytosol)
   Genes: Selenomonas_ruminantium_L14__.RAST.CDS.1025

5. glucuronate isomerase (D-glucuronate), EC 5.3.1.12
   D-glucuronate <-> D-Fructuronate  (cytosol)
   Genes: Selenomonas_ruminantium_L14__.RAST.CDS.1019 or Selenomonas_ruminantium_L14__.RAST.CDS.3045

6. glucuronate isomerase (D-galacturonate), EC 5.3.1.12
   D-Galacturonate <-> D-Tagaturonate  (cytosol)
   Genes: Selenomonas_ruminantium_L14__.RAST.CDS.1019 or Selenomonas_ruminantium_L14__.RAST.CDS.3045

7. tagaturonate reductase, EC 1.1.1.58
   D-Altronate + Nicotinamide adenine dinucleotide <-> proton + Nicotinamide adenine dinucleotide - reduced + D-Tagaturonate  (cytosol)
   Genes: Selenomonas_ruminantium_L14__.RAST.CDS.1017

8. L-ribulose-phosphate 4-epimerase, EC 5.1.3.4
   L-Ribulose 5-phosphate <-> D-xylulose 5-phosphate(2-)  (cytosol)
   Genes: Selenomonas_ruminantium_L14__.RAST.CDS.601

Subsystem: Pentose and glucuronate interconversions